Purine metabolism in Sinorhizobium meliloti BL225C
Subsystem of Sinorhizobium_meliloti_BL225C_SEED_model (diCenzo-GC/S_meliloti_pSymA_swapping), a genome-scale metabolic model of Sinorhizobium meliloti BL225C. It holds 66 reactions and 108 genes.
The model file names no subsystems; reactions are grouped by the subsystem or pathway that their identifiers have in BiGG, VMH, KEGG or MetaCyc, so a group may be only a fragment of its pathway.

1. ATP:sulfate adenylyltransferase, EC 2.7.7.4
   H+ + ATP + Sulfate <-> APS + PPi  (cytosol_0)
   Genes: (Annotated_BL225C.CDS.7700 or Annotated_BL225C.CDS.11562 or Annotated_BL225C.CDS.12661) or (Annotated_BL225C.CDS.12660 or Annotated_BL225C.CDS.7699 or Annotated_BL225C.CDS.11563)

2. ATP:adenylylsulfate 3'-phosphotransferase, EC 2.7.1.25
   ATP + APS <-> 3-phosphoadenylylsulfate + ADP  (cytosol_0)
   Genes: Annotated_BL225C.CDS.12660 or Annotated_BL225C.CDS.11563

3. ATP:GTP 3'-pyrophosphotransferase, EC 2.7.6.5
   ATP + GTP <-> AMP + Guanosine 5'-triphosphate,3'-diphosphate  (cytosol_0)
   Genes: Annotated_BL225C.CDS.7830

4. Guanosine-3',5'-bis(diphosphate) 3'-pyrophosphohydrolase, EC 3.1.7.2
   Guanosine 3',5'-bis(diphosphate) + H2O -> PPi + GDP  (cytosol_0)
   Genes: Annotated_BL225C.CDS.7830

5. Allantoate amidinohydrolase, EC 3.5.3.4
   H2O + Allantoate <-> Urea + Ureidoglycolate  (cytosol_0)
   Genes: Annotated_BL225C.CDS.12605

6. Urea amidohydrolase, EC 3.5.1.5
   2 H+ + Urea + H2O -> 2 NH3 + CO2  (cytosol_0)
   Genes: (Annotated_BL225C.CDS.9433 and Annotated_BL225C.CDS.9421 and Annotated_BL225C.CDS.9420 and Annotated_BL225C.CDS.9422) or (Annotated_BL225C.CDS.9430 and Annotated_BL225C.CDS.9432 and Annotated_BL225C.CDS.9427)

7. Ureidoglycolate amidohydrolase (decarboxylating), EC 3.5.3.19
   2 H+ + H2O + Ureidoglycolate -> 2 NH3 + Glyoxalate + CO2  (cytosol_0)
   Genes: Annotated_BL225C.CDS.13550 or Annotated_BL225C.CDS.12234

8. (S)-Ureidoglycolate:NAD+ oxidoreductase, EC 1.1.1.154
   NAD + Ureidoglycolate <-> H+ + Oxalurate + NADH  (cytosol_0)
   Genes: Annotated_BL225C.CDS.11814

9. (S)-Ureidoglycolate:NADP+ oxidoreductase, EC 1.1.1.154
   NADP + Ureidoglycolate <-> H+ + Oxalurate + NADPH  (cytosol_0)
   Genes: Annotated_BL225C.CDS.11814

10. ATP:AMP phosphotransferase, EC 2.7.4.3
   dAMP + ATP <-> dADP + ADP  (cytosol_0)
   Genes: Annotated_BL225C.CDS.8143

11. ATP:nucleoside-diphosphate phosphatransferase, EC 2.7.4.6
   ATP + dADP <-> dATP + ADP  (cytosol_0)
   Genes: Annotated_BL225C.CDS.7930

12. 2'-Deoxyadenosine 5'-monophosphate phosphohydrolase, EC 3.1.3.5
   dAMP + H2O -> Deoxyadenosine + H+ + Phosphate  (cytosol_0)
   Genes: Annotated_BL225C.CDS.9766

13. Deoxyadenosine aminohydrolase, EC 3.5.4.4
   Deoxyadenosine + H+ + H2O -> NH3 + Deoxyinosine  (cytosol_0)
   Genes: Annotated_BL225C.CDS.10377

14. Deoxyinosine:orthophosphate ribosyltransferase, EC 2.4.2.4
   H+ + Deoxyinosine + Phosphate <-> HYXN + deoxyribose-1-phosphate  (cytosol_0)
   Genes: Annotated_BL225C.CDS.7613 or Annotated_BL225C.CDS.10374

15. IMP:pyrophosphate phosphoribosyltransferase, EC 2.4.2.8
   HYXN + PRPP -> IMP + PPi  (cytosol_0)
   Genes: Annotated_BL225C.CDS.9616

16. IMP 1,2-hydrolase (decyclizing), EC 3.5.4.10
   IMP + H2O <-> FAICAR  (cytosol_0)
   Genes: (Annotated_BL225C.CDS.10223 or Annotated_BL225C.CDS.3340) and (Annotated_BL225C.CDS.10223 or Annotated_BL225C.CDS.3340)

17. 10-Formyltetrahydrofolate:5'-phosphoribosyl-5-amino-4-, EC 2.1.2.3
   10-Formyltetrahydrofolate + AICAR <-> Tetrahydrofolate + FAICAR  (cytosol_0)
   Genes: (Annotated_BL225C.CDS.10223 or Annotated_BL225C.CDS.3340) and (Annotated_BL225C.CDS.10223 or Annotated_BL225C.CDS.3340)

18. 10-Formyltetrahydrofolate:5'-phosphoribosylglycinamide, EC 2.1.2.2
   10-Formyltetrahydrofolate + GAR <-> H+ + Tetrahydrofolate + N-Formyl-GAR  (cytosol_0)
   Genes: Annotated_BL225C.CDS.7948

19. 5'-Phosphoribosylformylglycinamide:L-glutamine amido-ligase, EC 6.3.5.3
   ATP + H2O + L-Glutamine + N-Formyl-GAR -> H+ + 5'-Phosphoribosylformylglycinamidine + Phosphate + L-Glutamate + ADP  (cytosol_0)
   Genes: Annotated_BL225C.CDS.8659 and Annotated_BL225C.CDS.8664 and Annotated_BL225C.CDS.8660

20. 2-(Formamido)-N1-(5-phosphoribosyl)acetamidine cyclo-ligase, EC 6.3.3.1
   ATP + 5'-Phosphoribosylformylglycinamidine <-> H+ + Phosphate + ADP + AIR  (cytosol_0)
   Genes: Annotated_BL225C.CDS.7949

21. IMP:NAD+ oxidoreductase, EC 1.1.1.205
   IMP + H2O + NAD <-> H+ + XMP + NADH  (cytosol_0)
   Genes: Annotated_BL225C.CDS.11285 or Annotated_BL225C.CDS.7518 or Annotated_BL225C.CDS.11278

22. Xanthosine 5'-phosphate phosphohydrolase, EC 3.1.3.5
   H2O + XMP -> H+ + Xanthosine + Phosphate  (cytosol_0)
   Genes: Annotated_BL225C.CDS.9766

23. Xanthosine:orthophosphate ribosyltransferase, EC 2.4.2.1
   H+ + Xanthosine + Phosphate <-> Ribose 1-phosphate + XAN  (cytosol_0)
   Genes: Annotated_BL225C.CDS.7613 or Annotated_BL225C.CDS.10374

24. xanthine:NAD+ oxidoreductase, EC 1.1.1.204
   XAN + H2O + NAD -> H+ + Urate + NADH  (cytosol_0)
   Genes: ((Annotated_BL225C.CDS.12266 or Annotated_BL225C.CDS.13244 or Annotated_BL225C.CDS.12602) and (Annotated_BL225C.CDS.12601 or Annotated_BL225C.CDS.12264 or Annotated_BL225C.CDS.13242) and (Annotated_BL225C.CDS.12266 or Annotated_BL225C.CDS.12602 or Annotated_BL225C.CDS.13243)) or (Annotated_BL225C.CDS.12402 or Annotated_BL225C.CDS.12989 or Annotated_BL225C.CDS.12480 or Annotated_BL225C.CDS.10897)

25. Xanthine:NAD+ oxidoreductase, EC 1.1.1.204
   HYXN + H2O + NAD <-> H+ + XAN + NADH  (cytosol_0)
   Genes: (Annotated_BL225C.CDS.12266 or Annotated_BL225C.CDS.13244 or Annotated_BL225C.CDS.12602) or (Annotated_BL225C.CDS.12601 or Annotated_BL225C.CDS.12264 or Annotated_BL225C.CDS.13242) or (Annotated_BL225C.CDS.12402 or Annotated_BL225C.CDS.12989 or Annotated_BL225C.CDS.12480 or Annotated_BL225C.CDS.10897) or (Annotated_BL225C.CDS.12266 or Annotated_BL225C.CDS.12602 or Annotated_BL225C.CDS.13243)

26. Xanthosine ribohydrolase, EC 3.2.2.8
   H2O + Xanthosine <-> D-Ribose + XAN  (cytosol_0)
   Genes: Annotated_BL225C.CDS.9868 or Annotated_BL225C.CDS.11971 or Annotated_BL225C.CDS.7196 or Annotated_BL225C.CDS.12611

27. Adenosine ribohydrolase, EC 3.2.2.8
   H2O + Adenosine <-> D-Ribose + Adenine  (cytosol_0)
   Genes: Annotated_BL225C.CDS.9868 or Annotated_BL225C.CDS.11971 or Annotated_BL225C.CDS.7196 or Annotated_BL225C.CDS.12611

28. Inosine ribohydrolase, EC 3.2.2.8
   Inosine + H2O <-> HYXN + D-Ribose  (cytosol_0)
   Genes: Annotated_BL225C.CDS.9868 or Annotated_BL225C.CDS.11971 or Annotated_BL225C.CDS.7196 or Annotated_BL225C.CDS.12611

29. Guanosine ribohydrolase, EC 3.2.2.8
   H2O + Guanosine <-> Guanine + D-Ribose  (cytosol_0)
   Genes: Annotated_BL225C.CDS.9868 or Annotated_BL225C.CDS.11971 or Annotated_BL225C.CDS.7196 or Annotated_BL225C.CDS.12611

30. Deoxyguanosine:orthophosphate ribosyltransferase, EC 2.4.2.4
   H+ + Phosphate + Deoxyguanosine <-> Guanine + deoxyribose-1-phosphate  (cytosol_0)
   Genes: Annotated_BL225C.CDS.7613 or Annotated_BL225C.CDS.10374

31. GMP:pyrophosphate phosphoribosyltransferase, EC 2.4.2.7
   Guanine + PRPP -> GMP + PPi  (cytosol_0)
   Genes: Annotated_BL225C.CDS.9616 or Annotated_BL225C.CDS.8521

32. ATP:(d)GMP phosphotransferase, EC 2.7.4.8
   ATP + GMP <-> ADP + GDP  (cytosol_0)
   Genes: Annotated_BL225C.CDS.12553 or Annotated_BL225C.CDS.7913

33. Guanosine 5'-monophosphate phosphohydrolase, EC 3.1.3.5
   GMP + H2O -> H+ + Phosphate + Guanosine  (cytosol_0)
   Genes: Annotated_BL225C.CDS.9766

34. guanosine:orthophosphate ribosyltransferase, EC 2.4.2.15
   H+ + Phosphate + Guanosine <-> Ribose 1-phosphate + Guanine  (cytosol_0)
   Genes: Annotated_BL225C.CDS.7613 or Annotated_BL225C.CDS.10374

35. Guanine aminohydrolase, EC 3.5.4.3
   Guanine + H+ + H2O -> XAN + NH3  (cytosol_0)
   Genes: Annotated_BL225C.CDS.12595 or Annotated_BL225C.CDS.12260

36. XMP:pyrophosphate phosphoribosyltransferase, EC 2.4.2.22
   XAN + PRPP -> XMP + PPi  (cytosol_0)
   Genes: Annotated_BL225C.CDS.9616 or Annotated_BL225C.CDS.8521

37. Adenosine:orthophosphate ribosyltransferase, EC 2.4.2.1
   H+ + Adenosine + Phosphate <-> Ribose 1-phosphate + Adenine  (cytosol_0)
   Genes: Annotated_BL225C.CDS.7613 or Annotated_BL225C.CDS.10374

38. Adenine aminohydrolase, EC 3.5.4.2
   H+ + Adenine + H2O -> HYXN + NH3  (cytosol_0)
   Genes: Annotated_BL225C.CDS.9363 or Annotated_BL225C.CDS.12610 or Annotated_BL225C.CDS.12138 or Annotated_BL225C.CDS.12136

39. inosine:orthophosphate ribosyltransferase, EC 2.4.2.15
   Inosine + H+ + Phosphate <-> Ribose 1-phosphate + HYXN  (cytosol_0)
   Genes: Annotated_BL225C.CDS.7613 or Annotated_BL225C.CDS.10374

40. AMP phosphoribohydrolase, EC 3.2.2.4
   AMP + H2O <-> Adenine + ribose-5-phosphate  (cytosol_0)
   Genes: Annotated_BL225C.CDS.7806

41. AMP:pyrophosphate phosphoribosyltransferase, EC 2.4.2.7
   Adenine + PRPP -> AMP + PPi  (cytosol_0)
   Genes: Annotated_BL225C.CDS.9320

42. Deoxyadenosine:orthophosphate ribosyltransferase, EC 2.4.2.4
   Deoxyadenosine + H+ + Phosphate <-> Adenine + deoxyribose-1-phosphate  (cytosol_0)
   Genes: Annotated_BL225C.CDS.7613 or Annotated_BL225C.CDS.10374

43. IMP:L-aspartate ligase (GDP-forming), EC 6.3.4.4
   IMP + L-Aspartate + GTP -> 2 H+ + Phosphate + Adenylosuccinate + GDP  (cytosol_0)
   Genes: Annotated_BL225C.CDS.10831 or Annotated_BL225C.CDS.9692

44. N6-(1,2-Dicarboxyethyl)AMP AMP-lyase, EC 4.3.2.2
   Adenylosuccinate <-> AMP + Fumarate  (cytosol_0)
   Genes: Annotated_BL225C.CDS.8645

45. 1-(5'-Phosphoribosyl)-5-amino-4-(N-succinocarboxamide)-imidazole, EC 4.3.2.2
   SAICAR <-> AICAR + Fumarate  (cytosol_0)
   Genes: Annotated_BL225C.CDS.8645

46. Inosine 5'-monophosphate phosphohydrolase, EC 3.1.3.5
   IMP + H2O -> Inosine + H+ + Phosphate  (cytosol_0)
   Genes: Annotated_BL225C.CDS.9766

47. 2',3'-Cyclic AMP 3'-nucleotidohydrolase, EC 3.1.4.16
   H2O + 2',3'-Cyclic AMP -> 3'-AMP  (cytosol_0)
   Genes: Annotated_BL225C.CDS.8509

48. 1-(5-Phosphoribosyl)-5-amino-4-carboxyimidazole:L-aspartate ligase, EC 6.3.2.6
   5'-Phosphoribosyl-4-carboxy-5-aminoimidazole + ATP + L-Aspartate -> 2 H+ + Phosphate + ADP + SAICAR  (cytosol_0)
   Genes: Annotated_BL225C.CDS.8658

49. ATP:nucleoside-diphosphate phosphatransferase, EC 2.7.4.6
   ATP + IDP <-> ITP + ADP  (cytosol_0)
   Genes: Annotated_BL225C.CDS.7930

50. 2',3'-Cyclic GMP 3'-nucleotidohydrolase, EC 3.1.4.16
   H2O + 2',3'-Cyclic GMP -> Gp  (cytosol_0)
   Genes: Annotated_BL225C.CDS.8509

51. 5-Phosphoribosylamine:pyrophosphate phosphoribosyltransferase, EC 2.4.2.14
   H2O + L-Glutamine + PRPP -> 5-Phosphoribosylamine + PPi + L-Glutamate  (cytosol_0)
   Genes: Annotated_BL225C.CDS.7890

52. 5-Phospho-D-ribosylamine:glycine ligase (ADP-forming), EC 6.3.4.13
   ATP + 5-Phosphoribosylamine + Glycine -> H+ + GAR + Phosphate + ADP  (cytosol_0)
   Genes: Annotated_BL225C.CDS.7615

53. ATP:AMP phosphotransferase, EC 2.7.4.3
   AMP + ATP <-> 2 ADP  (cytosol_0)
   Genes: Annotated_BL225C.CDS.8143

54. 1-(5-Phospho-D-ribosyl)-5-amino-4-imidazolecarboxylate carboxy-lyase, EC 4.1.1.21
   5'-Phosphoribosyl-4-carboxy-5-aminoimidazole + H+ -> CO2 + AIR  (cytosol_0)
   Genes: Annotated_BL225C.CDS.9750 or Annotated_BL225C.CDS.2819

55. ATP pyrophosphate-lyase (cyclizing), EC 4.6.1.1
   ATP -> cAMP + PPi  (cytosol_0)
   Genes: Annotated_BL225C.CDS.12629 or Annotated_BL225C.CDS.11885 or Annotated_BL225C.CDS.11315 or Annotated_BL225C.CDS.7356 or Annotated_BL225C.CDS.11224 or Annotated_BL225C.CDS.4448 or Annotated_BL225C.CDS.13124 or Annotated_BL225C.CDS.11293 or Annotated_BL225C.CDS.11031 or Annotated_BL225C.CDS.11879 or Annotated_BL225C.CDS.8999 or Annotated_BL225C.CDS.8907 or Annotated_BL225C.CDS.13467 or Annotated_BL225C.CDS.3903 or Annotated_BL225C.CDS.8849 or Annotated_BL225C.CDS.11252 or Annotated_BL225C.CDS.11221 or Annotated_BL225C.CDS.4433 or Annotated_BL225C.CDS.8949 or Annotated_BL225C.CDS.9733 or Annotated_BL225C.CDS.13521 or Annotated_BL225C.CDS.11236 or Annotated_BL225C.CDS.9047 or Annotated_BL225C.CDS.11247 or Annotated_BL225C.CDS.12183 or Annotated_BL225C.CDS.13421 or Annotated_BL225C.CDS.11313 or Annotated_BL225C.CDS.3645 or Annotated_BL225C.CDS.7254 or Annotated_BL225C.CDS.11234 or Annotated_BL225C.CDS.13080 or Annotated_BL225C.CDS.11193 or Annotated_BL225C.CDS.11331 or Annotated_BL225C.CDS.10902 or Annotated_BL225C.CDS.7955 or Annotated_BL225C.CDS.12859

56. 2'-Deoxyguanosine 5'-monophosphate phosphohydrolase, EC 3.1.3.5
   dGMP + H2O -> H+ + Phosphate + Deoxyguanosine  (cytosol_0)
   Genes: Annotated_BL225C.CDS.9766

57. ATP:(d)GMP phosphotransferase, EC 2.7.4.8
   dGMP + ATP <-> dGDP + ADP  (cytosol_0)
   Genes: Annotated_BL225C.CDS.12553 or Annotated_BL225C.CDS.7913

58. ATP:nucleoside-diphosphate phosphatransferase, EC 2.7.4.6
   ATP + dGDP <-> dGTP + ADP  (cytosol_0)
   Genes: Annotated_BL225C.CDS.7930

59. Adenosine 5'-monophosphate phosphohydrolase, EC 3.1.3.5
   AMP + H2O -> H+ + Adenosine + Phosphate  (cytosol_0)
   Genes: Annotated_BL225C.CDS.9766

60. Adenosine aminohydrolase, EC 3.5.4.4
   H+ + H2O + Adenosine -> Inosine + NH3  (cytosol_0)
   Genes: Annotated_BL225C.CDS.10377

61. ATP:nucleoside-diphosphate phosphatransferase, EC 2.7.4.6
   ATP + GDP <-> GTP + ADP  (cytosol_0)
   Genes: Annotated_BL225C.CDS.7930

62. ATP:carbamate phosphotransferase, EC 2.7.2.2
   ATP + NH3 + CO2 <-> H+ + Carbamoylphosphate + ADP  (cytosol_0)
   Genes: Annotated_BL225C.CDS.11350

63. ATP phosphohydrolase (protein-secreting), EC 3.6.3.50
   ATP + H2O -> H+ + Phosphate + ADP  (cytosol_0)
   Genes: unknown gene

64. rxn04457
   H+ + 5-Hydroxy-2-oxo-4-ureido-2,5-dihydro-1H-imidazole-5-carboxylate -> CO2 + (R)-Allantoin  (cytosol_0)
   Genes: unknown gene

65. (S)(+)-Allantoin racemase, EC 5.1.99.3
   Allantoin <-> (R)-Allantoin  (cytosol_0)
   Genes: Annotated_BL225C.CDS.11912

66. rxn04456, EC 4.1.1.-
   H+ + 5-Hydroxy-2-oxo-4-ureido-2,5-dihydro-1H-imidazole-5-carboxylate -> Allantoin + CO2  (cytosol_0)
   Genes: unknown gene